AGORA2 Aggregatibacter aphrophilus ATCC 33389: Lipopolysaccharide biosynthesis
Organism: Aggregatibacter aphrophilus ATCC 33389
30 reactions and 26 genes.

1. 3-deoxy-D-manno-octulosonic-acid 8-phosphate synthease, reversible (KDOPSr), EC 2.5.1.55
   D-Arabinose 5-phosphate + H2O + Phosphoenolpyruvate <-> 3-Deoxy-D-manno-octulosonate 8-phosphate + phosphate  (cytosol)
   Genes: ATCC33389_RS06255

2. 3-deoxy-manno-octulosonate-8-phosphatase (KDOPP), EC 3.1.3.45
   H2O + 3-Deoxy-D-manno-octulosonate 8-phosphate -> 3-Deoxy-D-manno-2-octulosonate + phosphate  (cytosol)
   Genes: ATCC33389_RS01945 or EL144_RS07980 [WP_005703189.1]

3. 3-deoxy-manno-octulosonate cytidylyltransferase (KDOCT2), EC 2.7.7.38
   CTP + 3-Deoxy-D-manno-2-octulosonate -> CMP-3-deoxy-D-manno-octulosonate + Diphosphate  (cytosol)
   Genes: (ATCC33389_RS06450 or kdsB [WP_005704168.1]) or (ATCC33389_RS00130 or EL144_RS00320 [WP_005702332.1] or EL144_RS00380 [WP_005702800.1] or ATCC33389_RS00190)

4. 3-deoxy-D-manno-octulosonic acid transferase (CDOSKT), EC 2.4.99.13
   CMP-3-deoxy-D-manno-octulosonate + KDO-lipid IV(A) <-> CMP + H+ + KDO(2)-lipid IV(A)  (cytosol)

5. Endotoxin Synthesis (lauroyl transferase) (EDTXS1), EC 2.3.1.-
   Dodecanoyl-ACP (n-C12:0ACP) + KDO(2)-lipid IV(A) -> acyl carrier protein + KDO(2)-lipid IV(A) with laurate  (cytosol)
   Genes: ATCC33389_RS04140 or ATCC33389_RS05750 or EL144_RS09390 [WP_005704002.1]

6. Endotoxin Synthesis (myristoyl transferase) (EDTXS2), EC 2.3.1.-
   KDO(2)-lipid IV(A) with laurate + Myristoyl-ACP (n-C14:0ACP) -> acyl carrier protein + KDO(2)-lipid (A)  (cytosol)
   Genes: lpxM [WP_005703667.1]

7. heptosyltransferase I (LPS core synthesis) (HEPT1), EC 2.4.1.-
   ADP-L-glycero-D-manno-heptose + KDO(2)-lipid (A) -> ADP + H+ + heptosyl-kdo2-lipidA  (cytosol)

8. heptosyltransferase II (LPS core synthesis) (HEPT2), EC 2.4.1.-
   ADP-L-glycero-D-manno-heptose + heptosyl-kdo2-lipidA -> ADP + H+ + heptosyl-heptosyl-kdo2-lipidA  (cytosol)
   Genes: ATCC33389_RS00425 or ATCC33389_RS00665

9. LPS heptose kinase I (LPS core synthesis) (HEPK1), EC 2.7.1.166
   ATP + heptosyl-heptosyl-kdo2-lipidA -> ADP + H+ + phospho-heptosyl-heptosyl-kdo2-lipidA  (cytosol)

10. heptosyltransferase III (LPS core synthesis) (HEPT3), EC 2.4.1.-
   ADP-L-glycero-D-manno-heptose + phospho-heptosyl-heptosyl-kdo2-lipidA -> ADP + H+ + heptosyl-phospho-heptosyl-heptosyl-kdo2-lipidA  (cytosol)

11. LPS heptose kinase II (LPS core synthesis) (HEPK2), EC 2.7.1.167
   ATP + heptosyl-phospho-heptosyl-heptosyl-kdo2-lipidA -> ADP + H+ + phospho-heptosyl-phospho-heptosyl-heptosyl-kdo2-lipidA  (cytosol)

12. 3-deoxy-D-manno-octulosonic acid transferase III (LPS core biosynthesis) (MOAT3C), EC 2.4.99.12
   CMP-3-deoxy-D-manno-octulosonate + phospho-heptosyl-phospho-heptosyl-heptosyl-kdo2-lipidA -> CMP + H+ + kdo-phospho-heptosyl-phospho-heptosyl-heptosyl-kdo2-lipidA  (cytosol)

13. rhamnosyltransferase I (LPS core biosynthesis) (RHAT1), EC 2.4.1.-
   dTDP-L-rhamnose + kdo-phospho-heptosyl-phospho-heptosyl-heptosyl-kdo2-lipidA -> dTDP + H+ + inner core oligosaccharide lipid A (E coli)  (cytosol)

14. glucosyltransferase I (LPS core synthesis) (GLCTR1), EC 2.4.1.-
   inner core oligosaccharide lipid A (E coli) + UDPglucose -> glucosyl-inner core oligosaccharide lipid A + H+ + UDP  (cytosol)

15. galactosyltransferase I (LPS core synthesis) (GALT1), EC 2.4.1.-
   glucosyl-inner core oligosaccharide lipid A + UDPglucose -> galactosyl-glucosyl-inner core oligosaccharide lipid A + H+ + UDP  (cytosol)

16. glucosyltransferase II (LPS core synthesis) (GLCTR2), EC 2.4.1.-
   galactosyl-glucosyl-inner core oligosaccharide lipid A + UDPglucose -> glucosyl-galactosyl-glucosyl-inner core oligosaccharide lipid A + H+ + UDP  (cytosol)

17. glucosyltransferase III (LPS core synthesis) (GLCTR3), EC 2.4.1.-
   glucosyl-galactosyl-glucosyl-inner core oligosaccharide lipid A + UDPglucose -> glucosyl-glucosyl-galactosyl-glucosyl-inner core oligosaccharide lipid A + H+ + UDP  (cytosol)

18. heptosyltransferase IV (LPS core synthesis) (HEPT4), EC 2.4.1.56
   ADP-L-glycero-D-manno-heptose + glucosyl-glucosyl-galactosyl-glucosyl-inner core oligosaccharide lipid A -> ADP + core oligosaccharide lipid A + H+  (cytosol)

19. 3-deoxy-D-manno-octulosonic acid transferase (MOAT), EC 2.4.99.12
   CMP-3-deoxy-D-manno-octulosonate + 2,3,23-Tetrakis(beta-hydroxymyristoyl)-D-glucosaminyl-1,6-beta-D-glucosamine 1,4-bisphosphate -> CMP + H+ + KDO-lipid IV(A)  (cytosol)

20. sedoheptulose 7-phosphate isomerase (reversible) (S7PIr), EC 5.3.1.-
   Sedoheptulose 7-phosphate <-> D-Glycero-D-manno-heptose 7-phosphate  (cytosol)

21. D-glycero-D-manno-heptose 7-phosphate kinase (GMHEPK), EC 2.7.1.167, 2.7.7.70
   ATP + D-Glycero-D-manno-heptose 7-phosphate -> ADP + D-Glycero-D-manno-heptose 1,7-bisphosphate + H+  (cytosol)

22. D-glycero-D-manno-heptose 1,7-bisphosphate phosphatase (GMHEPPA), EC 3.1.3.82, 3.1.3.83
   D-Glycero-D-manno-heptose 1,7-bisphosphate + H2O -> D-Glycero-D-manno-heptose 1-phosphate + phosphate  (cytosol)
   Genes: ATCC33389_RS09800

23. D-glycero-D-manno-hepose 1-phosphate adenyltransferase (GMHEPAT), EC 2.7.1.167, 2.7.7.70
   ATP + D-Glycero-D-manno-heptose 1-phosphate + H+ -> ADP-D-glycero-D-manno-heptose + Diphosphate  (cytosol)

24. ADP-D-glycero-D-manno-heptose epimerase (AGMHE), EC 5.1.3.20
   ADP-D-glycero-D-manno-heptose -> ADP-L-glycero-D-manno-heptose  (cytosol)
   Genes: ATCC33389_RS09635

25. dTDP-4-dehydrorhamnose reductase, reversible (TDPDRRr), EC 1.1.1.133
   dTDP-4-dehydro-6-deoxy-L-mannose(2-) + H+ + NADPH <-> dTDP-L-rhamnose + NADP+  (cytosol)

26. UDP-3-O-acetylglucosamine deacetylase (UHGADA), EC 3.5.1.108
   H2O + UDP-3-O-(3-hydroxytetradecanoyl)-N-acetylglucosamine -> Acetate + UDP-3-O-(3-hydroxytetradecanoyl)-D-glucosamine  (cytosol)
   Genes: ATCC33389_RS06735 or lpxC [WP_050332845.1]

27. UDP-3-O-(3-hydroxymyristoyl)glucosamine acyltransferase (U23GAAT), EC 2.3.1.191
   (R)-3-Hydroxytetradecanoyl-[acyl-carrier protein] + UDP-3-O-(3-hydroxytetradecanoyl)-D-glucosamine -> acyl carrier protein + H+ + UDP-2,3-bis(3-hydroxytetradecanoyl)glucosamine  (cytosol)
   Genes: ATCC33389_RS00170

28. Lipid A disaccaride synthase (LPADSS), EC 2.4.1.182
   2,3-Bis(3-hydroxytetradecanoyl)-beta-D-glucosaminyl 1-phosphate + UDP-2,3-bis(3-hydroxytetradecanoyl)glucosamine -> H+ + Lipid A Disaccharide + UDP  (cytosol)
   Genes: ATCC33389_RS00155 or lpxB [WP_005702795.1]

29. Tetraacyldisaccharide 4kinase (TDSK), EC 2.7.1.130
   ATP + Lipid A Disaccharide -> ADP + H+ + 2,3,23-Tetrakis(beta-hydroxymyristoyl)-D-glucosaminyl-1,6-beta-D-glucosamine 1,4-bisphosphate  (cytosol)
   Genes: ATCC33389_RS06460 or lpxK [WP_005704170.1]

30. UDP-sugar hydrolase (USHD), EC 3.6.1.45
   H2O + UDP-2,3-bis(3-hydroxytetradecanoyl)glucosamine -> 2 H+ + 2,3-Bis(3-hydroxytetradecanoyl)-beta-D-glucosaminyl 1-phosphate + UMP  (cytosol)
   Genes: lpxH [WP_005701523.1] or ATCC33389_RS07180

Genes: ATCC33389_RS09635, ATCC33389_RS04140, ATCC33389_RS05750, EL144_RS09390, lpxM, ATCC33389_RS09800, ATCC33389_RS00425, ATCC33389_RS00665, ATCC33389_RS06450, kdsB, ATCC33389_RS00130, EL144_RS00320, EL144_RS00380, ATCC33389_RS00190, ATCC33389_RS01945, EL144_RS07980, ATCC33389_RS06255, ATCC33389_RS00155, lpxB, ATCC33389_RS06460, lpxK, ATCC33389_RS00170, ATCC33389_RS06735, lpxC, lpxH, ATCC33389_RS07180